Cell wall biosynthesis in Salmonella enterica subsp enterica serovar Enteritidis str 639016 6
Subsystem of AGORA2 Salmonella enterica subsp enterica serovar Enteritidis str 639016 6, a genome-scale metabolic model of Salmonella enterica subsp enterica serovar Enteritidis str 639016 6, version 2.01. It holds 35 reactions and 23 genes.

1. Ethanolamine ammonia-lyase, EC 4.3.1.7
   Ethanolamine -> Acetaldehyde + Ammonium  (cytosol)
   Genes: SEEE0166_RS26045 or SEEE0166_RS26040
   Rhea 15316; KEGG R00749; MetaNetX MNXR97968

2. glucosamine-1-phosphate N-acetyltransferase, EC 2.3.1.157
   Acetyl-CoA + D-Glucosamine 1-phosphate -> N-Acetyl-D-glucosamine 1-phosphate + Coenzyme A + proton  (cytosol)
   Genes: 887065.3.41_5_4.peg
   MetaNetX MNXR2417

3. glutamine synthetase (uaaAgld), EC 6.3.1.2
   ATP + Ammonium + Undecaprenyl-diphospho-N-acetylmuramoyl-(N-acetylglucosamine)-L-alanyl-D-glutamyl-L-lysyl-D-alanyl-D-alanine -> ADP + proton + hydrogenphosphate + Undecaprenyl-diphospho-N-acetylmuramoyl-(N-acetylglucosamine)-L-alanyl-D-glutaminyl-L-lysyl-D-alanyl-D-alanine  (cytosol)
   Genes: SEEE0166_RS33745
   MetaNetX MNXR83019

4. Hexadecanoyl(palmitoyl)-glycerol-3-phosphate O-acyltransferase
   Glycerol 3-phosphate + fa6coa,Iso-C16:0 CoA Isohexadecanoyl-CoA <-> 1-hexadecanoyl-sn-glycerol 3-phosphate + Coenzyme A  (cytosol)
   Genes: SEEE0166_RS30945 or (SEEE0166_RS37000 and SEEE0166_RS41085)
   MetaNetX MNXR80496

5. phosphoglucosamine mutase, EC 5.4.2.10
   D-Glucosamine 1-phosphate <-> D-Glucosamine 6-phosphate  (cytosol)
   Genes: 887065.3.175_3.peg
   MetaNetX MNXR4183

6. Stearoyl-glycerol-3-phosphate O-acyltransferase
   Glycerol 3-phosphate + Stearoyl-CoA (n-C18:0CoA) -> 1-octadecanoyl-sn-glycerol 3-phosphate + Coenzyme A  (cytosol)
   Genes: SEEE0166_RS30945 or (SEEE0166_RS41085 and SEEE0166_RS37000)
   MetaNetX MNXR92341

7. Tetradecanoyl-CoA(myristoyl)-glycerol-3-phosphate O-acyltransferase
   Glycerol 3-phosphate + Tetradecanoyl-CoA (n-C14:0CoA) <-> 1-tetradecanoyl-sn-glycerol 3-phosphate + Coenzyme A  (cytosol)
   Genes: SEEE0166_RS30945 or (SEEE0166_RS37000 and SEEE0166_RS41085)
   MetaNetX MNXR28660

8. dTDP-4-amino-4,6-dideoxy-D-glucose transaminase, EC 2.6.1.59
   dTDP-4-dehydro-6-deoxy-alpha-D-glucose(2-) + L-glutamate -> 2-Oxoglutarate + dTDP-4-amino-4,6-dideoxy-D-galactose  (cytosol)
   Genes: SEEE0166_RS25670
   MetaNetX MNXR76035

9. dTDP-4-amino-4,6-dideoxy-D-glucose acetyltransferase, EC 2.3.1.210
   Acetyl-CoA + dTDP-4-amino-4,6-dideoxy-D-galactose -> Coenzyme A + dTDP-4-acetamido-4,6-dideoxy-D-galactose + proton  (cytosol)
   Genes: SEEE0166_RS25675
   MetaNetX MNXR94268

10. DTDP-4-Dehydrorhamnose 3, 5-Epimerase, EC 5.1.3.13
   dTDP-4-dehydro-6-deoxy-alpha-D-glucose(2-) -> dTDP-4-dehydro-6-deoxy-L-mannose(2-)  (cytosol)
   Genes: SEEE0166_RS38790
   MetaNetX MNXR74752

11. myristoyl-lipoteichoic acid synthesis (n=24), linked, N-acetylglucosamine substituted, EC 2.7.8.-
   Myristoyllipoteichoic acid (n=24), linked, unsubstituted + 24 UDP-N-acetyl-alpha-D-glucosamine(2-) <-> 24 proton + Myristoyllipoteichoic acid (n=24), linked, N-acetyl-D-glucosamine + 24 UDP  (cytosol)
   Genes: SEEE0166_RS25705
   MetaNetX MNXR67455

12. palmitoyl-lipoteichoic acid synthesis (n=24), linked, N-acetylglucosamine substituted, EC 2.7.8.-
   Palmitoyllipoteichoic acid (n=24), linked, unsubstituted + 24 UDP-N-acetyl-alpha-D-glucosamine(2-) <-> 24 proton + Palmitoyllipoteichoic acid (n=24), linked, N-acetyl-D-glucosamine + 24 UDP  (cytosol)
   Genes: SEEE0166_RS25705
   MetaNetX MNXR67454

13. stearoyl-lipoteichoic acid synthesis (n=24), linked, N-acetylglucosamine substituted, EC 2.7.8.-
   Stearoyllipoteichoic acid (n=24), linked, unsubstituted + 24 UDP-N-acetyl-alpha-D-glucosamine(2-) <-> 24 proton + Stearoyllipoteichoic acid (n=24), linked, N-acetyl-D-glucosamine + 24 UDP  (cytosol)
   Genes: SEEE0166_RS25705
   MetaNetX MNXR67456

14. anteisopentadecanoyl-lipoteichoic acid synthesis (n=24), linked, N-acetylglucosamine substituted, EC 2.7.8.-
   Anteisopentadecanoyllipoteichoic acid (n=24), linked, unsubstituted + 24 UDP-N-acetyl-alpha-D-glucosamine(2-) <-> Anteisopentadecanoyllipoteichoic acid (n=24), linked, N-acetyl-D-glucosamine + 24 proton + 24 UDP  (cytosol)
   Genes: SEEE0166_RS25705
   MetaNetX MNXR67461

15. anteisoheptadecanoyl-lipoteichoic acid synthesis (n=24), linked, N-acetylglucosamine substituted, EC 2.7.8.-
   Anteisoheptadecanoyllipoteichoic acid (n=24), linked, unsubstituted + 24 UDP-N-acetyl-alpha-D-glucosamine(2-) <-> Anteisoheptadecanoyllipoteichoic acid (n=24), linked, N-acetyl-D-glucosamine + 24 proton + 24 UDP  (cytosol)
   Genes: SEEE0166_RS25705
   MetaNetX MNXR67458

16. isotetradecanoyl-lipoteichoic acid synthesis (n=24), linked, N-acetylglucosamine substituted, EC 2.7.8.-
   Isotetradecanoyllipoteichoic acid (n=24), linked, unsubstituted + 24 UDP-N-acetyl-alpha-D-glucosamine(2-) <-> 24 proton + Isotetradecanoyllipoteichoic acid (n=24), linked, N-acetyl-D-glucosamine + 24 UDP  (cytosol)
   Genes: SEEE0166_RS25705
   MetaNetX MNXR67459

17. isopentadecanoyl-lipoteichoic acid synthesis (n=24), linked, N-acetylglucosamine substituted, EC 2.7.8.-
   Isopentadecanoyllipoteichoic acid (n=24), linked, unsubstituted + 24 UDP-N-acetyl-alpha-D-glucosamine(2-) <-> 24 proton + Isopentadecanoyllipoteichoic acid (n=24), linked, N-acetyl-D-glucosamine + 24 UDP  (cytosol)
   Genes: SEEE0166_RS25705
   MetaNetX MNXR67460

18. isohexadecanoyl-lipoteichoic acid synthesis (n=24), linked, N-acetylglucosamine substituted, EC 2.7.8.-
   Isohexadecanoyllipoteichoic acid (n=24), linked, unsubstituted + 24 UDP-N-acetyl-alpha-D-glucosamine(2-) <-> 24 proton + Isohexadecanoyllipoteichoic acid (n=24), linked, N-acetyl-D-glucosamine + 24 UDP  (cytosol)
   Genes: SEEE0166_RS25705
   MetaNetX MNXR67462

19. isoheptadecanoyl-lipoteichoic acid synthesis (n=24), linked, N-acetylglucosamine substituted, EC 2.7.8.-
   Isoheptadecanoyllipoteichoic acid (n=24), linked, unsubstituted + 24 UDP-N-acetyl-alpha-D-glucosamine(2-) <-> 24 proton + Isoheptadecanoyllipoteichoic acid (n=24), linked, N-acetyl-D-glucosamine + 24 UDP  (cytosol)
   Genes: SEEE0166_RS25705
   MetaNetX MNXR67457

20. UDP-N-acetylenolpyruvoylglucosamine reductase, EC 1.1.1.158
   proton + Nicotinamide adenine dinucleotide phosphate - reduced + UDP-N-acetyl-3-O-(1-carboxyvinyl)-D-glucosamine -> Nicotinamide adenine dinucleotide phosphate + UDP-N-acetylmuramate  (cytosol)
   Genes: SEEE0166_RS27895
   MetaNetX MNXR55988

21. UDP-N-acetylmuramoyl-L-alanine synthetase, EC 6.3.2.8
   L-alanine + ATP + UDP-N-acetylmuramate -> ADP + proton + hydrogenphosphate + UDP-N-acetylmuramoyl-L-alanine  (cytosol)
   Genes: SEEE0166_RS34465
   MetaNetX MNXR55986

22. UDP-N-acetylmuramoyl-L-alanyl-D-glutamate synthetase, EC 6.3.2.9
   ATP + D-Glutamate + UDP-N-acetylmuramoyl-L-alanine -> ADP + proton + hydrogenphosphate + UDP-N-acetylmuramoyl-L-alanyl-D-glutamate  (cytosol)
   Genes: SEEE0166_RS34450
   MetaNetX MNXR5205

23. UDP-N-acetylmuramoyl-L-alanyl-D-glutamyl-meso-2,6-diaminopimelate synthetase, EC 6.3.2.13
   meso-2,6-Diaminoheptanedioate + ATP + UDP-N-acetylmuramoyl-L-alanyl-D-glutamate -> ADP + proton + hydrogenphosphate + UDP-N-acetylmuramoyl-L-alanyl-D-gamma-glutamyl-meso-2,6-diaminopimelate  (cytosol)
   Genes: SEEE0166_RS34435
   MetaNetX MNXR5186

24. UDP-N-acetylmuramoyl-L-alanyl-D-glutamyl-meso-2,6-diaminopimeloyl-D-alanyl-D-alanine synthetase, EC 6.3.2.15
   D-Alanyl-D-alanine + ATP + UDP-N-acetylmuramoyl-L-alanyl-D-gamma-glutamyl-meso-2,6-diaminopimelate -> ADP + proton + hydrogenphosphate + UDP-N-acetylmuramoyl-L-alanyl-D-glutamyl-meso-2,6-diaminopimeloyl-D-alanyl-D-alanine  (cytosol)
   MetaNetX MNXR5251

25. phospho-N-acetylmuramoyl-pentapeptide-transferase (meso-2,6-diaminopimelate), EC 2.7.8.13
   Undecaprenyl phosphate + UDP-N-acetylmuramoyl-L-alanyl-D-glutamyl-meso-2,6-diaminopimeloyl-D-alanyl-D-alanine -> Undecaprenyl-diphospho-N-acetylmuramoyl-L-alanyl-D-glutamyl-meso-2,6-diaminopimeloyl-D-alanyl-D-alanine + UMP  (cytosol)
   Genes: SEEE0166_RS34445
   MetaNetX MNXR4101

26. UDP-N-acetylglucosamine-N-acetylmuramyl-(pentapeptide)pyrophosphoryl-undecaprenol N-acetylglucosamine transferase, EC 2.4.1.227
   UDP-N-acetyl-alpha-D-glucosamine(2-) + Undecaprenyl-diphospho-N-acetylmuramoyl-L-alanyl-D-glutamyl-meso-2,6-diaminopimeloyl-D-alanyl-D-alanine -> proton + Undecaprenyl-diphospho-N-acetylmuramoyl-(N-acetylglucosamine)-L-ala-D-glu-meso-2,6-diaminopimeloyl-D-ala-D-ala + UDP  (cytosol)
   Genes: SEEE0166_RS34460
   MetaNetX MNXR55985

27. glutamine synthetase (uaagmda), EC 6.3.1.2
   ATP + Ammonium + Undecaprenyl-diphospho-N-acetylmuramoyl-(N-acetylglucosamine)-L-ala-D-glu-meso-2,6-diaminopimeloyl-D-ala-D-ala -> ADP + proton + hydrogenphosphate + Undecaprenyl-diphospho-N-acetylmuramoyl-(N-acetylglucosamine)-L-alanyl-D-glutaminyl-meso-2,6-diaminopimeloyl-D-alanyl-D-alanine  (cytosol)
   Genes: SEEE0166_RS33745
   MetaNetX MNXR83021

28. Peptidoglycan subunit synthesis
   Peptidoglycan polymer (n-1 subunits) + proton + Undecaprenyl-diphospho-N-acetylmuramoyl-(N-acetylglucosamine)-L-ala-D-glu-meso-2,6-diaminopimeloyl-D-ala-D-ala -> Peptidoglycan polymer (n subunits) + Carbon dioxide + Undecaprenyl diphosphate  (cytosol)
   Genes: SEEE0166_RS34780 or SEEE0166_RS28815
   MetaNetX MNXR67415

29. undecaprenyl-diphosphatase, EC 3.6.1.27
   Water + Undecaprenyl diphosphate -> proton + hydrogenphosphate + Undecaprenyl phosphate  (cytosol)
   Genes: SEEE0166_RS36990
   MetaNetX MNXR55989

30. UDP-N-acetylglucosamine:undecaprenylphosphate N-acetylglucosamine -1-phosphate transferase, EC 2.7.8.33
   UDP-N-acetyl-alpha-D-glucosamine(2-) + Undecaprenyl phosphate -> UMP + Undecaprenyl diphospho N-acetyl-glucosamine  (cytosol)
   Genes: SEEE0166_RS25705
   MetaNetX MNXR81467

31. phospho-N-acetylmuramoyl-pentapeptide-transferase (gamma-glutamate), EC 2.7.8.13
   UDP-N-acetylmuramoyl-L-alanyl-gamma-D-glutamyl-L-lysyl-D-alanyl-D-alanine + Undecaprenyl phosphate -> Undecaprenyl-diphospho-N-acetylmuramoyl-L-alanyl-gamma-D-glutamyl-L-lysyl-D-alanyl-D-alanine + UMP  (cytosol)
   Genes: SEEE0166_RS34445
   MetaNetX MNXR55822

32. UDP-N-acetylglucosamine-N-acetylmuramyl-(pentapeptide)pyrophosphoryl-undecaprenol N-acetylglucosamine transferase, EC 2.4.1.227
   Undecaprenyl-diphospho-N-acetylmuramoyl-L-alanyl-gamma-D-glutamyl-L-lysyl-D-alanyl-D-alanine + UDP-N-acetyl-alpha-D-glucosamine(2-) -> proton + Undecaprenyl-diphospho-N-acetylmuramoyl-(N-acetylglucosamine)-L-alanyl-gamma-D-glutamyl-L-lysyl-D-alanyl-D-alanine + UDP  (cytosol)
   Genes: SEEE0166_RS34460
   MetaNetX MNXR55984

33. glutamine synthetase (uaaGgla), EC 6.3.1.2
   ATP + Ammonium + Undecaprenyl-diphospho-N-acetylmuramoyl-(N-acetylglucosamine)-L-alanyl-gamma-D-glutamyl-L-lysyl-D-alanyl-D-alanine -> ADP + proton + hydrogenphosphate + Undecaprenyl-diphospho-N-acetylmuramoyl-(N-acetylglucosamine)-L-alanyl-D-isoglutaminyl-L-lysyl-D-alanyl-D-alanine  (cytosol)
   Genes: SEEE0166_RS33745
   MetaNetX MNXR83020

34. Undecaprenyl diphosphate synthase, EC 2.5.1.31
   Farnesyl diphosphate + 8 Isopentenyl diphosphate -> 8 Diphosphate + Undecaprenyl diphosphate  (cytosol)
   Genes: SEEE0166_RS34940
   MetaNetX MNXR55990

35. URFGTT, EC 2.1.1.-
   2-Octaprenyl-6-methoxy-1,4-benzoquinone + S-Adenosyl-L-methionine -> 2-Octaprenyl-3-methyl-6-methoxy-1,4-benzoquinone + S-Adenosyl-L-homocysteine + proton  (cytosol)
   Genes: 887065.3.253_13.peg
   MetaNetX MNXR56039